GCA_003086385 (mjrimon/Sulfolobus-panGEM): Transport, Mitochondrial
Organism: an organism or community that the file does not name
4 reactions and 3 genes.
The model file names no subsystems; reactions are grouped by the subsystem or pathway that their identifiers have in BiGG, VMH, KEGG or MetaCyc, so a group may be only a fragment of its pathway.

reaction | equation | compartment | EC | gene rule | PMID
rxn05300_c0: THRt2 | L-Threonine [extracellular space] + H+ [extracellular space] ⇌ H+ [cytosol] + L-Threonine [cytosol] | several | - | gp_WP_011278042_1 | -
rxn05307_c0: SERt2 | H+ [extracellular space] + L-Serine [extracellular space] ⇌ H+ [cytosol] + L-Serine [cytosol] | several | 2.A.42.-.- | gp_WP_011278042_1 | -
rxn05312_c0: Inorganic phosphate transporter | Phosphate [extracellular space] + 2 H+ [extracellular space] ⇌ 2 H+ [cytosol] + Phosphate [cytosol] | several | 2.A.20.-.- | gp_WP_011278590_1 | -
rxn08854_c0: Lysine transporter | H+ [extracellular space] + L-Lysine [extracellular space] ⇌ H+ [cytosol] + L-Lysine [cytosol] | several | - | gp_WP_015385572_1 | -